AGORA2 Salmonella enterica subsp enterica serovar Enteritidis str 648898 4 5: Thiamine metabolism
Organism: Salmonella enterica subsp enterica serovar Enteritidis str 648898 4 5
13 reactions and 19 genes.

reaction | equation | compartment | EC | gene rule | PMID
AHMMPS: 4-amino-5-hydroxymethyl-2-methylpyrimidine synthetase | 5-amino-1-(5-phospho-D-ribosyl)imidazole + H2O -> 4-Amino-5-hydroxymethyl-2-methylpyrimidine + glycolaldehyde + 0.5 O2 + phosphate | cytosol | - | SEEE9845_RS44590 | -
HMPK1: hydroxymethylpyrimidine kinase (ATP) | 4-Amino-5-hydroxymethyl-2-methylpyrimidine + ATP -> 4-Amino-2-methyl-5-phosphomethylpyrimidine + ADP + H+ | cytosol | 2.7.1.49 | SEEE9845_RS31030 | -
PMPK: phosphomethylpyrimidine kinase | 4-Amino-2-methyl-5-phosphomethylpyrimidine + ATP -> 2-Methyl-4-amino-5-hydroxymethylpyrimidine diphosphate + ADP | cytosol | 2.7.4.7 | 984220.3.1359_18.peg | -
TMPPP: thiamine-phosphate diphosphorylase | 2-Methyl-4-amino-5-hydroxymethylpyrimidine diphosphate + 4-Methyl-5-(2-phosphoethyl)-thiazole + H+ -> Diphosphate + Thiamin monophosphate | cytosol | 2.5.1.3 | SEEE9845_RS44585 | -
TMPK: thiamine-phosphate kinase | ATP + Thiamin monophosphate -> ADP + Thiamine diphosphate | cytosol | 2.7.4.16 | WP_000742083.1 or SEEE9845_RS41255 | -
TMPPP_1: Thiamine-phosphate diphosphorylase | 2-Methyl-4-amino-5-hydroxymethylpyrimidine diphosphate + 4-Methyl-5-[2-(phosphonooxy)ethyl]-1,3-thiazole-2-carboxylate + 2 H+ <-> CO2 + Diphosphate + Thiamin monophosphate | cytosol | - | 984220.3.4326_5.peg | -
AMPMS2: 4-amino-2-methyl-5-phosphomethylpyrimidine synthetase | 5-amino-1-(5-phospho-D-ribosyl)imidazole + H2O + NAD+ -> 4-Amino-2-methyl-5-phosphomethylpyrimidine + 2 Formate + 3 H+ + NADH | cytosol | - | - | -
AMPMS3: 4-amino-2-methyl-5-phosphomethylpyrimidine synthetase | 5-amino-1-(5-phospho-D-ribosyl)imidazole + S-Adenosyl-L-methionine -> 4-Amino-2-methyl-5-phosphomethylpyrimidine + carbon monoxide + 5-Deoxyadenosine + Formate + 2 H+ + L-methionine | cytosol | - | 984220.3.4327_16.peg | -
THII: tRNA uracil 4-sulfurtransferase | Adenylyl-[ThiS protein] + S-sulfanylcysteine-[IscS protein] + NADPH <-> AMP + HS-[IscS protein] + NADP+ + Thiocarboxy-[ThiS protein] | cytosol | - | 984220.3.3607_21.peg | -
DXYTST: Thiazole synthase | 1-deoxy-D-xylulose 5-phosphate + Iminoglycine + Thiocarboxy-[ThiS protein] <-> 2-[(2R,5Z)-2-Carboxy-4-methylthiazol-5(2H)-ylidene]ethyl phosphate + 2 H2O + H+ + [ThiS protein] | cytosol | - | 984220.3.4323.peg | -
THZPSN: thiazole phosphate synthesis | ATP + L-cysteine + 1-deoxy-D-xylulose 5-phosphate + L-tyrosine -> 4-Hydroxy-benzyl alcohol + 4-Methyl-5-(2-phosphoethyl)-thiazole + L-alanine + AMP + CO2 + H2O + H+ + Diphosphate | cytosol | - | SEEE9845_RS44580 and WP_000143859.1 and unknown genes and SEEE9845_RS44570 and (SEEE9845_RS44575 or WP_001166833.1) | -
TMN: thiaminase | H2O + Thiamin -> 4-Amino-5-hydroxymethyl-2-methylpyrimidine + 4-Methyl-5-(2-hydroxyethyl)-thiazole + H+ | cytosol | 3.5.99.2 | SEEE9845_RS33875 or WP_001237059.1 | -
HETZK: hydroxyethylthiazole kinase | 4-Methyl-5-(2-hydroxyethyl)-thiazole + ATP -> 4-Methyl-5-(2-phosphoethyl)-thiazole + ADP + H+ | cytosol | 2.7.1.50 | SEEE9845_RS31025 or WP_001182156.1 | -

Genes: SEEE9845_RS44590, 984220.3.4327_16.peg, 984220.3.4323.peg, SEEE9845_RS31025, WP_001182156.1, SEEE9845_RS31030, 984220.3.1359_18.peg, 984220.3.3607_21.peg, SEEE9845_RS44580, WP_000143859.1, SEEE9845_RS44570, SEEE9845_RS44575, WP_001166833.1, SEEE9845_RS33875, WP_001237059.1, WP_000742083.1, SEEE9845_RS41255, SEEE9845_RS44585, 984220.3.4326_5.peg